Vitamin B6 metabolism in Staphylococcus aureus subsp aureus E1410
Subsystem of AGORA2 Staphylococcus aureus subsp aureus E1410, a genome-scale metabolic model of Staphylococcus aureus subsp aureus E1410, version 2.01. It holds 3 reactions and 5 genes.

reaction | equation | compartment | EC | gene rule | PMID
4-Hydroxy-L-threonine synthase | H2O + O-Phospho-4-hydroxy-L-threonine -> 4-Hydroxy-L-threonine + phosphate | cytosol | 4.2.3.1 | SADG_RS13545 | -
Erythronate 4-phosphate (4per) dehydrogenase | 4-Phospho-D-erythronate + NAD+ <-> H+ + NADH + 2-Oxo-3-hydroxy-4-phosphobutanoate | cytosol | 1.1.1.290 | 585153.3.1995_4.peg or 585153.3.1996_4.peg | -
Pyridoxine biosynthesis glutamine amidotransferase | Glyceraldehyde 3-phosphate + L-glutamine + D-ribulose 5-phosphate(2-) -> L-glutamate + 3 H2O + H+ + phosphate + Pyridoxal 5-phosphate | cytosol | 2.4.2.- | SADG_RS09575 or SADG_RS09570 | -

Genes: SADG_RS13545, 585153.3.1995_4.peg, 585153.3.1996_4.peg, SADG_RS09575, SADG_RS09570